Cardiolipin Biosynthesis CL(16:0/20:3(11Z,14Z,17Z)/14:0/16:0) (SMP0207184)

Organism: Homo sapiens
Category: Metabolic

Reactions among these elements:
1. Dihydroxyacetone phosphate + NADH => Glycerol 3-phosphate + NAD; catalyst: Glycerol-3-phosphate dehydrogenase [NAD(+)], cytoplasmic (GPD1)

Proteins:
Glycerol-3-phosphate dehydrogenase [NAD(+)], cytoplasmic (GPD1, P21695); 1-Acyl-sn-glycerol-3-phosphate acyltransferase epsilon (AGPAT5, Q9NUQ2); Phosphatidate cytidylyltransferase 2 (CDS2, O95674); CDP-diacylglycerol--glycerol-3-phosphate 3-phosphatidyltransferase, mitochondrial (PGS1, Q32NB8); Phosphatidylglycerophosphatase and protein-tyrosine phosphatase 1 (PTPMT1, Q8WUK0); Cardiolipin synthase (CRLS1, Q9UJA2); Glycerol-3-phosphate acyltransferase

Genes in the diagram:
GPAM

Metabolites:
CDP-DG(14:0/16:0); Coenzyme A; Cytidine monophosphate; Cytidine triphosphate; Dihydroxyacetone phosphate; Eicosatrienoyl-CoA; Glycerol 3-phosphate; Hydrogen Ion; LysoPA(16:0/0:0); NAD; NADH; PG(16:0/16:0); Phosphate; Pyrophosphate; Water

Summary:
Cardiolipin (CL) is an important component of the inner mitochondrial membrane where it constitutes about 20% of the total lipid composition. It is essential for the optimal function of numerous enzymes that are involved in mitochondrial energy metabolism (Wikipedia). Cardiolipin biosynthesis occurs mainly in the mitochondria, but there also exists an alternative synthesis route for CDP-diacylglycerol that takes place in the endoplasmic reticulum. This second route may supplement this pathway. All membrane-localized enzymes are coloured dark green in the image. First, dihydroxyacetone phosphate (or glycerone phosphate) from glycolysis is used by the cytosolic enzyme glycerol-3-phosphate dehydrogenase [NAD(+)] to synthesize sn-glycerol 3-phosphate. Second, the mitochondrial outer membrane enzyme glycerol-3-phosphate acyltransferase esterifies an acyl-group to the sn-1 position of sn-glycerol 3-phosphate to form 1-acyl-sn-glycerol 3-phosphate (lysophosphatidic acid or LPA). Third, the enzyme 1-acyl-sn-glycerol-3-phosphate acyltransferase converts LPA into phosphatidic acid (PA or 1,2-diacyl-sn-glycerol 3-phosphate) by esterifying an acyl-group to the sn-2 position of the glycerol backbone. PA is then transferred to the inner mitochondrial membrane to continue cardiolipin synthesis. Fourth, magnesium-dependent phosphatidate cytidylyltransferase catalyzes the conversion of PA into CDP-diacylglycerol. Fifth, CDP-diacylglycerol--glycerol-3-phosphate 3-phosphatidyltransferase synthesizes phosphatidylglycerophosphate (PGP). Sixth, phosphatidylglycerophosphatase and protein-tyrosine phosphatase dephosphorylates PGP to form phosphatidylglycerol (PG). Last, cardiolipin synthase catalyzes the synthesis of cardiolipin by transferring a phosphatidyl group from a second CDP-diacylglycerol to PG. It requires a divalent metal cation cofactor.

References:
PMID 16678169, PMID 21173190, PMID 22409430, PMID 18238778, PMID 16460752, PMID 24549054, PMID 7772607, PMID 14702039, PMID 17974005